Pathway: Biosynthesis of cofactors - Eubacterium maltosivorans
KEGG pathway emt01240
Organism: Eubacterium maltosivorans (Prokaryotes > Bacteria > Clostridia > Eubacterium)
Projected from a reference pathway through KEGG orthologs, so not all of it need apply to this organism.
Class: Pathway map

## Cobalamin biosynthesis, anaerobic, uroporphyrinogen III => sirohydrochlorin => cobyrinate a,c-diamide (module M00924, complete in this genome)
Step 1: Uroporphyrinogen III => Precorrin 2. 2 S-Adenosyl-L-methionine + Uroporphyrinogen III <=> 2 S-Adenosyl-L-homocysteine + Precorrin 2 (R03194, EC 2.1.1.107). Catalysed by uroporphyrinogen III methyltransferase / synthase: CPZ25_016790.
Step 2: Precorrin 2 => Sirohydrochlorin. Precorrin 2 + NAD+ <=> Sirohydrochlorin + NADH + H+ (R03947, EC 1.3.1.76). Catalysed by precorrin-2 dehydrogenase: CPZ25_016785.
Step 3: Sirohydrochlorin => Cobalt-sirohydrochlorin. Sirohydrochlorin + Cobalt ion <=> Cobalt-sirohydrochlorin + 2 H+ (R05807, EC 4.99.1.3). Catalysed by sirohydrochlorin cobaltochelatase: CPZ25_016805.
Step 4: Cobalt-sirohydrochlorin => Cobalt-factor III. Cobalt-sirohydrochlorin + S-Adenosyl-L-methionine <=> Cobalt-factor III + S-Adenosyl-L-homocysteine (R05808, EC 2.1.1.151). Catalysed by precorrin-2/cobalt-factor-2 C20-methyltransferase: cobI (CPZ25_016730).
Step 5: Cobalt-factor III => Cobalt-precorrin 4. S-Adenosyl-L-methionine + Cobalt-factor III + Reduced acceptor <=> S-Adenosyl-L-homocysteine + Cobalt-precorrin 4 + Acceptor (R11580, EC 2.1.1.272). Catalysed by precorrin-3B C17-methyltransferase / cobalt-factor III methyltransferase: cobJ (CPZ25_016820).
Step 6: Cobalt-precorrin 4 => Cobalt-precorrin 5A. Cobalt-precorrin 4 + S-Adenosyl-L-methionine <=> Cobalt-precorrin 5A + S-Adenosyl-L-homocysteine (R05810, EC 2.1.1.271). Catalysed by precorrin-4/cobalt-precorrin-4 C11-methyltransferase: cobM (CPZ25_016810).
Step 7: Cobalt-precorrin 5A => Cobalt-precorrin 5B. Cobalt-precorrin 5A + H2O <=> Cobalt-precorrin 5B + Acetaldehyde (R07772, EC 3.7.1.12). Catalysed by cobalt-precorrin 5A hydrolase: CPZ25_016815.
Step 8: Cobalt-precorrin 5B => Cobalt-precorrin 6. Cobalt-precorrin 5B + S-Adenosyl-L-methionine <=> Cobalt-precorrin 6 + S-Adenosyl-L-homocysteine (R07773, EC 2.1.1.195). Catalysed by cobalt-precorrin-5B (C1)-methyltransferase: cbiD (CPZ25_016735).
Step 9: Cobalt-precorrin 6 => Cobalt-dihydro-precorrin 6. Cobalt-precorrin 6 + NADH + H+ <=> Cobalt-dihydro-precorrin 6 + NAD+ (R05812, EC 1.3.1.106). Catalysed by precorrin-6A/cobalt-precorrin-6A reductase: cobK (CPZ25_016825).
Step 10: Cobalt-dihydro-precorrin 6 => Cobalt-precorrin 7. Cobalt-dihydro-precorrin 6 + S-Adenosyl-L-methionine <=> Cobalt-precorrin 7 + S-Adenosyl-L-homocysteine + CO2 (R07774, EC 2.1.1.196). Catalysed by cobalt-precorrin-6B (C15)-methyltransferase: cbiT (CPZ25_016745).
Step 11: Cobalt-precorrin 7 => Cobalt-precorrin 8. Cobalt-precorrin 7 + S-Adenosyl-L-methionine <=> Cobalt-precorrin 8 + S-Adenosyl-L-homocysteine (R07775, EC 2.1.1.289). Catalysed by cobalt-precorrin-7 (C5)-methyltransferase: cbiE (CPZ25_016740).
Step 12: Cobalt-precorrin 8 <=> Cobyrinate (R05814, EC 5.4.99.60). Catalysed by precorrin-8X/cobalt-precorrin-8 methylmutase: cbiC (CPZ25_016725).
Step 13: Cobyrinate => Cob(II)yrinate a,c diamide. Cobyrinate + 2 L-Glutamine + 2 ATP + 2 H2O <=> Cob(II)yrinate a,c diamide + 2 L-Glutamate + 2 ADP + 2 Orthophosphate (R05815, EC 6.3.5.11). Catalysed by cobyrinic acid a,c-diamide synthase: CPZ25_016715.

## De novo pyrimidine biosynthesis, glutamine (+ PRPP) => UMP (module M00051, complete in this genome)
Step 1: L-Glutamine => Carbamoyl phosphate. 2 ATP + L-Glutamine + HCO3- + H2O <=> 2 ADP + Orthophosphate + L-Glutamate + Carbamoyl phosphate (R00575, EC 6.3.5.5). Catalysed by carbamoyl-phosphate synthase large subunit: CPZ25_009865; carbamoyl-phosphate synthase small subunit: CPZ25_009870.
Step 2: Carbamoyl phosphate => N-Carbamoyl-L-aspartate. Carbamoyl phosphate + L-Aspartate <=> Orthophosphate + N-Carbamoyl-L-aspartate (R01397, EC 2.1.3.2). Catalysed by aspartate carbamoyltransferase catalytic subunit: CPZ25_011070; aspartate carbamoyltransferase regulatory subunit: CPZ25_011065.
Step 3: N-Carbamoyl-L-aspartate => (S)-Dihydroorotate. (S)-Dihydroorotate + H2O <=> N-Carbamoyl-L-aspartate (R01993, EC 3.5.2.3). Catalysed by dihydroorotase: CPZ25_011060.
Step 4: (S)-Dihydroorotate => Orotate. (S)-Dihydroorotate + NAD+ <=> Orotate + H+ + NADH (R01869, EC 1.3.1.14). Catalysed by dihydroorotate dehydrogenase electron transfer subunit: CPZ25_011050; dihydroorotate dehydrogenase (NAD+) catalytic subunit: CPZ25_011045.
Step 5: Orotate + 5-Phospho-alpha-D-ribose 1-diphosphate => Orotidine 5'-phosphate. Orotidine 5'-phosphate + Diphosphate <=> Orotate + 5-Phospho-alpha-D-ribose 1-diphosphate (R01870, EC 2.4.2.10). Catalysed by orotate phosphoribosyltransferase: CPZ25_017645.
Step 6: Orotidine 5'-phosphate => UMP. Orotidine 5'-phosphate <=> UMP + CO2 (R00965, EC 4.1.1.23). Catalysed by orotidine-5'-phosphate decarboxylase: pyrF (CPZ25_011055).

## NAD biosynthesis, aspartate => quinolinate => NAD (module M00115, complete in this genome)
Step 1: L-Aspartate => Iminoaspartate. L-Aspartate + Oxygen <=> Iminoaspartate + Hydrogen peroxide (R00481, EC 1.4.3.16). Catalysed by L-aspartate oxidase: CPZ25_007885.
Step 2: Iminoaspartate => Quinolinate. Quinolinate + 2 H2O + Orthophosphate <=> Iminoaspartate + Glycerone phosphate (R04292, EC 2.5.1.72). Catalysed by quinolinate synthase: CPZ25_007890.
Step 3: Quinolinate => Nicotinate D-ribonucleotide. Nicotinate D-ribonucleotide + Diphosphate + CO2 <=> Quinolinate + 5-Phospho-alpha-D-ribose 1-diphosphate (R03348, EC 2.4.2.19). Catalysed by nicotinate-nucleotide pyrophosphorylase (carboxylating): nadC (CPZ25_007880).
Step 4: Nicotinate D-ribonucleotide => Deamino-NAD+. ATP + Nicotinate D-ribonucleotide <=> Diphosphate + Deamino-NAD+ (R03005, EC 2.7.7.18). Catalysed by nicotinate-nucleotide adenylyltransferase: CPZ25_001635.
Step 5: Deamino-NAD+ => NAD+. ATP + Deamino-NAD+ + L-Glutamine + H2O <=> AMP + Diphosphate + NAD+ + L-Glutamate (R00257, EC 6.3.5.1). Catalysed by NAD+ synthase (glutamine-hydrolysing): CPZ25_010800.

## Coenzyme A biosynthesis, pantothenate => CoA (module M00120, complete in this genome)
Step 1: Pantothenate => D-4'-Phosphopantothenate. ATP + Pantothenate <=> ADP + D-4'-Phosphopantothenate (R03018, EC 2.7.1.33). Catalysed by type III pantothenate kinase: CPZ25_009135.
Step 2: D-4'-Phosphopantothenate => (R)-4'-Phosphopantothenoyl-L-cysteine. CTP + D-4'-Phosphopantothenate + L-Cysteine <=> CMP + Diphosphate + (R)-4'-Phosphopantothenoyl-L-cysteine (R04231, EC 6.3.2.5). Catalysed by phosphopantothenoylcysteine decarboxylase / phosphopantothenate---cysteine ligase: coaBC (CPZ25_003730).
Step 3: (R)-4'-Phosphopantothenoyl-L-cysteine => Pantetheine 4'-phosphate. (R)-4'-Phosphopantothenoyl-L-cysteine <=> Pantetheine 4'-phosphate + CO2 (R03269, EC 4.1.1.36). Catalysed by phosphopantothenoylcysteine decarboxylase / phosphopantothenate---cysteine ligase: coaBC.
Step 4: Pantetheine 4'-phosphate => Dephospho-CoA. ATP + Pantetheine 4'-phosphate <=> Diphosphate + Dephospho-CoA (R03035, EC 2.7.7.3). Catalysed by pantetheine-phosphate adenylyltransferase: CPZ25_006635.
Step 5: Dephospho-CoA => CoA. ATP + Dephospho-CoA <=> ADP + CoA (R00130, EC 2.7.1.24). Catalysed by dephospho-CoA kinase: CPZ25_017530.

## C1-unit interconversion, prokaryotes (module M00140, complete in this genome)
Step 1: Tetrahydrofolate => 5,10-Methylenetetrahydrofolate. 5,10-Methylenetetrahydrofolate + Glycine + H2O <=> Tetrahydrofolate + L-Serine (R00945, EC 2.1.2.1). Catalysed by glycine hydroxymethyltransferase: CPZ25_004365, CPZ25_006525, CPZ25_016455, CPZ25_017310.
Step 2: 5,10-Methylenetetrahydrofolate <=> 5,10-Methenyltetrahydrofolate. 5,10-Methylenetetrahydrofolate + NADP+ <=> 5,10-Methenyltetrahydrofolate + NADPH (R01220, EC 1.5.1.5). Catalysed by methylenetetrahydrofolate dehydrogenase (NADP+) / methenyltetrahydrofolate cyclohydrolase: CPZ25_011935.
Step 3: 5,10-Methenyltetrahydrofolate <=> 10-Formyltetrahydrofolate. 5,10-Methenyltetrahydrofolate + H2O <=> 10-Formyltetrahydrofolate + H+ (R01655, EC 3.5.4.9). Catalysed by methylenetetrahydrofolate dehydrogenase (NADP+) / methenyltetrahydrofolate cyclohydrolase: CPZ25_011935; methenyltetrahydrofolate cyclohydrolase: CPZ25_011940.
Step 4: 10-Formyltetrahydrofolate => Tetrahydrofolate. Tetrahydrofolate + Formate + ATP <=> ADP + Orthophosphate + 10-Formyltetrahydrofolate (R00943, EC 6.3.4.3). Catalysed by formate--tetrahydrofolate ligase: CPZ25_011945.

## Cobalamin biosynthesis, cobyrinate a,c-diamide => cobalamin (module M00122, partly present)
Step 1: Cob(II)yrinate a,c diamide => Adenosyl cobyrinate a,c diamide. Reaction R12184. No gene is listed for this step.
Step 2: Adenosyl cobyrinate a,c diamide => Adenosyl cobyrinate hexaamide. Adenosyl cobyrinate a,c diamide + 4 L-Glutamine + 4 ATP + 4 H2O <=> Adenosyl cobyrinate hexaamide + 4 L-Glutamate + 4 Orthophosphate + 4 ADP (R05225, EC 6.3.5.10). Catalysed by adenosylcobyric acid synthase: CPZ25_016830.
Step 3: Adenosyl cobyrinate hexaamide => Adenosyl cobinamide. ATP + Adenosyl cobyrinate hexaamide + (R)-1-Aminopropan-2-ol <=> ADP + Orthophosphate + Adenosyl cobinamide (R07302, EC 6.3.1.10). Catalysed by adenosylcobinamide-phosphate synthase: cobD (CPZ25_016835).
Step 4: Adenosyl cobinamide => Adenosyl cobinamide phosphate. Adenosyl cobinamide + ATP <=> Adenosyl cobinamide phosphate + ADP (R05221, EC 2.7.1.156). Catalysed by adenosylcobinamide kinase / adenosylcobinamide-phosphate guanylyltransferase: CPZ25_016845. Alternatively: Adenosyl cobinamide + GTP <=> Adenosyl cobinamide phosphate + GDP (R06558, EC 2.7.1.156). Catalysed by adenosylcobinamide kinase / adenosylcobinamide-phosphate guanylyltransferase: CPZ25_016845.
- Alternative to steps 3-4: Adenosyl cobyrinate hexaamide => Adenosyl cobinamide phosphate. Adenosyl cobyrinate hexaamide + D-1-Aminopropan-2-ol O-phosphate + ATP <=> Adenosyl cobinamide phosphate + ADP + Orthophosphate (R06529, EC 6.3.1.10). Catalysed by adenosylcobinamide-phosphate synthase: cobD.
Step 5: Adenosyl cobinamide phosphate => Adenosine-GDP-cobinamide. Adenosyl cobinamide phosphate + GTP <=> Adenosine-GDP-cobinamide + Diphosphate (R05222, EC 2.7.7.62). Catalysed by adenosylcobinamide kinase / adenosylcobinamide-phosphate guanylyltransferase: CPZ25_016845.
Step 6: New starting compound: Dimethylbenzimidazole => N1-(5-Phospho-alpha-D-ribosyl)-5,6-dimethylbenzimidazole. Nicotinate D-ribonucleotide + Dimethylbenzimidazole <=> Nicotinate + N1-(5-Phospho-alpha-D-ribosyl)-5,6-dimethylbenzimidazole + H+ (R04148, EC 2.4.2.21). Catalysed by nicotinate-nucleotide--dimethylbenzimidazole phosphoribosyltransferase: cobT (CPZ25_011285), cobT (CPZ25_017680).
Step 7: N1-(5-Phospho-alpha-D-ribosyl)-5,6-dimethylbenzimidazole => alpha-Ribazole. N1-(5-Phospho-alpha-D-ribosyl)-5,6-dimethylbenzimidazole + H2O <=> alpha-Ribazole + Orthophosphate (R04594, EC 3.1.3.73). Catalysed by alpha-ribazole phosphatase: CPZ25_006405.
Step 8: Adenosine-GDP-cobinamide + alpha-Ribazole => Cobamide coenzyme. Cobamide coenzyme + GMP <=> Adenosine-GDP-cobinamide + alpha-Ribazole (R05223, EC 2.7.8.26). Catalysed by adenosylcobinamide-GDP ribazoletransferase: cobS (CPZ25_001020).

## Riboflavin biosynthesis, plants and bacteria, GTP => riboflavin/FMN/FAD (module M00125, partly present)
Step 1: GTP => 2,5-Diamino-6-(5-phospho-D-ribosylamino)pyrimidin-4(3H)-one. GTP + 4 H2O <=> Formate + 2,5-Diamino-6-(5-phospho-D-ribosylamino)pyrimidin-4(3H)-one + 2 Orthophosphate (R00425, EC 3.5.4.25). Catalysed by 3,4-dihydroxy 2-butanone 4-phosphate synthase / GTP cyclohydrolase II: CPZ25_003910.
Step 2: 2,5-Diamino-6-(5-phospho-D-ribosylamino)pyrimidin-4(3H)-one => 5-Amino-6-(5'-phosphoribosylamino)uracil. 2,5-Diamino-6-(5-phospho-D-ribosylamino)pyrimidin-4(3H)-one + H2O <=> 5-Amino-6-(5'-phosphoribosylamino)uracil + Ammonia (R03459, EC 3.5.4.26). Catalysed by diaminohydroxyphosphoribosylaminopyrimidine deaminase / 5-amino-6-(5-phosphoribosylamino)uracil reductase: ribD (CPZ25_003920).
Step 3: 5-Amino-6-(5'-phosphoribosylamino)uracil => 5-Amino-6-(5'-phospho-D-ribitylamino)uracil. 5-Amino-6-(5'-phospho-D-ribitylamino)uracil + NADP+ <=> 5-Amino-6-(5'-phosphoribosylamino)uracil + NADPH + H+ (R03458, EC 1.1.1.193). Catalysed by diaminohydroxyphosphoribosylaminopyrimidine deaminase / 5-amino-6-(5-phosphoribosylamino)uracil reductase: ribD.
Step 4: 5-Amino-6-(5'-phospho-D-ribitylamino)uracil => 5-Amino-6-(1-D-ribitylamino)uracil. Reaction R07280. No gene is listed for this step.
Step 5: New starting compound: D-Ribulose 5-phosphate => L-3,4-Dihydroxybutan-2-one 4-phosphate. D-Ribulose 5-phosphate <=> L-3,4-Dihydroxybutan-2-one 4-phosphate + Formate (R07281, EC 4.1.99.12). Catalysed by 3,4-dihydroxy 2-butanone 4-phosphate synthase / GTP cyclohydrolase II: CPZ25_003910.
Step 6: 5-Amino-6-(1-D-ribitylamino)uracil + L-3,4-Dihydroxybutan-2-one 4-phosphate => 6,7-Dimethyl-8-(D-ribityl)lumazine. 5-Amino-6-(1-D-ribitylamino)uracil + L-3,4-Dihydroxybutan-2-one 4-phosphate <=> 6,7-Dimethyl-8-(D-ribityl)lumazine + 2 H2O + Orthophosphate (R04457, EC 2.5.1.78). Catalysed by 6,7-dimethyl-8-ribityllumazine synthase: CPZ25_003905.
Step 7: 6,7-Dimethyl-8-(D-ribityl)lumazine => Riboflavin. 2 6,7-Dimethyl-8-(D-ribityl)lumazine <=> Riboflavin + 5-Amino-6-(1-D-ribitylamino)uracil (R00066, EC 2.5.1.9). Catalysed by riboflavin synthase: CPZ25_003915.
Step 8: Riboflavin => FMN. ATP + Riboflavin <=> ADP + FMN (R00549, EC 2.7.1.26). Catalysed by riboflavin kinase / FMN adenylyltransferase: CPZ25_004725.
Step 9: FMN => FAD. ATP + FMN <=> Diphosphate + FAD (R00161, EC 2.7.7.2). Catalysed by riboflavin kinase / FMN adenylyltransferase: CPZ25_004725.

## Thiamine biosynthesis, prokaryotes, AIR (+ DXP/tyrosine) => TMP/TPP (module M00127, partly present)
Step 1: Sulfur-carrier protein => Adenylyl-[sulfur-carrier protein]. Sulfur-carrier protein + ATP <=> Adenylyl-[sulfur-carrier protein] + Diphosphate (R07459, EC 2.7.7.73). Catalysed by sulfur carrier protein ThiS adenylyltransferase: CPZ25_017195.
Step 2: Adenylyl-[sulfur-carrier protein] => Thiocarboxy-[sulfur-carrier protein]. [Enzyme]-S-sulfanylcysteine + Adenylyl-[sulfur-carrier protein] + Reduced acceptor <=> AMP + Thiocarboxy-[sulfur-carrier protein] + [Enzyme]-cysteine + Acceptor (R07461, EC 2.8.1.4). Catalysed by tRNA uracil 4-sulfurtransferase: CPZ25_005350.
Step 3: New starting compound: L-Tyrosine => Iminoglycine. L-Tyrosine + S-Adenosyl-L-methionine + Reduced acceptor <=> Iminoglycine + 4-Cresol + 5'-Deoxyadenosine + L-Methionine + Acceptor (R10246, EC 4.1.99.19). Catalysed by 2-iminoacetate synthase: hydG (CPZ25_007325), CPZ25_017205.
Step 4: 1-Deoxy-D-xylulose 5-phosphate + Iminoglycine + Thiocarboxy-[sulfur-carrier protein] => 2-[(2R,5Z)-2-Carboxy-4-methylthiazol-5(2H)-ylidene]ethyl phosphate. 1-Deoxy-D-xylulose 5-phosphate + Iminoglycine + Thiocarboxy-[sulfur-carrier protein] <=> 2-[(2R,5Z)-2-Carboxy-4-methylthiazol-5(2H)-ylidene]ethyl phosphate + Sulfur-carrier protein + 2 H2O (R10247, EC 2.8.1.10). Catalysed by thiazole synthase: CPZ25_017200.
Step 5: 2-[(2R,5Z)-2-Carboxy-4-methylthiazol-5(2H)-ylidene]ethyl phosphate <=> 2-(2-Carboxy-4-methylthiazol-5-yl)ethyl phosphate (R09977, EC 5.3.99.10). Catalysed by thiazole tautomerase (transcriptional regulator TenI): CPZ25_017210.
Step 6: New starting compound: Aminoimidazole ribotide => 4-Amino-2-methyl-5-(phosphooxymethyl)pyrimidine. Aminoimidazole ribotide + S-Adenosyl-L-methionine <=> 4-Amino-2-methyl-5-(phosphooxymethyl)pyrimidine + 5'-Deoxyadenosine + L-Methionine + Formate + CO (R03472, EC 4.1.99.17). Catalysed by phosphomethylpyrimidine synthase: CPZ25_006830.
Step 7: 4-Amino-2-methyl-5-(phosphooxymethyl)pyrimidine => 4-Amino-5-hydroxymethyl-2-methylpyrimidine diphosphate. ATP + 4-Amino-2-methyl-5-(phosphooxymethyl)pyrimidine <=> ADP + 4-Amino-5-hydroxymethyl-2-methylpyrimidine diphosphate (R04509, EC 2.7.4.7). Catalysed by hydroxymethylpyrimidine/phosphomethylpyrimidine kinase: thiD (CPZ25_006815).
Step 8: 4-Amino-5-hydroxymethyl-2-methylpyrimidine diphosphate + 2-(2-Carboxy-4-methylthiazol-5-yl)ethyl phosphate => Thiamin monophosphate. 4-Amino-5-hydroxymethyl-2-methylpyrimidine diphosphate + 2-(2-Carboxy-4-methylthiazol-5-yl)ethyl phosphate <=> Thiamin monophosphate + Diphosphate + CO2 (R10712, EC 2.5.1.3). Catalysed by thiamine-phosphate pyrophosphorylase: thiE (CPZ25_006820).
Step 9: Thiamin monophosphate => Thiamin diphosphate. Reaction R00617. No gene is listed for this step.

## Heme biosynthesis, plants and bacteria, glutamate => heme (module M00121, partly present)
Step 1: L-Glutamate => L-Glutamyl-tRNA(Glu). tRNA(Glu) + L-Glutamate + ATP <=> L-Glutamyl-tRNA(Glu) + Diphosphate + AMP (R05578, EC 6.1.1.24). Catalysed by nondiscriminating glutamyl-tRNA synthetase: CPZ25_019095.
Step 2: L-Glutamyl-tRNA(Glu) => (S)-4-Amino-5-oxopentanoate. L-Glutamyl-tRNA(Glu) + NADPH + H+ <=> (S)-4-Amino-5-oxopentanoate + tRNA(Glu) + NADP+ (R04109, EC 1.2.1.70). Catalysed by glutamyl-tRNA reductase: CPZ25_016780.
Step 3: (S)-4-Amino-5-oxopentanoate => 5-Aminolevulinate. 5-Aminolevulinate <=> (S)-4-Amino-5-oxopentanoate (R02272, EC 5.4.3.8). Catalysed by glutamate-1-semialdehyde 2,1-aminomutase: hemL (CPZ25_016800).
Step 4: 5-Aminolevulinate => Porphobilinogen. 2 5-Aminolevulinate <=> Porphobilinogen + 2 H2O (R00036, EC 4.2.1.24). Catalysed by porphobilinogen synthase: CPZ25_016795.
Step 5: Porphobilinogen => Hydroxymethylbilane. Reaction R00084. No gene is listed for this step.
Step 6: Hydroxymethylbilane => Uroporphyrinogen III. Hydroxymethylbilane <=> Uroporphyrinogen III + H2O (R03165, EC 4.2.1.75). Catalysed by uroporphyrinogen III methyltransferase / synthase: CPZ25_016790.
Step 7: Uroporphyrinogen III => Coproporphyrinogen III. Uroporphyrinogen III <=> Coproporphyrinogen III + 4 CO2 (R03197, EC 4.1.1.37). Catalysed by uroporphyrinogen decarboxylase: CPZ25_001245, CPZ25_011400, CPZ25_012720, CPZ25_018445.
Step 8: Coproporphyrinogen III => Protoporphyrinogen IX. Reaction R03220 or R06895. No gene is listed for this step.
Step 9: Protoporphyrinogen IX => Protoporphyrin. Protoporphyrinogen IX + 3 Quinone <=> Protoporphyrin + 3 Hydroquinone (R09489, EC 1.3.5.3). Catalysed by menaquinone-dependent protoporphyrinogen oxidase: CPZ25_002060.
Step 10: Protoporphyrin => Heme. Reaction R00310. No gene is listed for this step.

## Cobalamin biosynthesis, aerobic, uroporphyrinogen III => precorrin 2 => cobyrinate a,c-diamide (module M00925, partly present)
Step 1: Uroporphyrinogen III => Precorrin 2. Reaction R03194 (CPZ25_016790), as in step 1 of module M00924.
Step 2: Precorrin 2 => Precorrin 3A. S-Adenosyl-L-methionine + Precorrin 2 <=> S-Adenosyl-L-homocysteine + Precorrin 3A + H+ (R03948, EC 2.1.1.130). Catalysed by precorrin-2/cobalt-factor-2 C20-methyltransferase: cobI.
Step 3: Precorrin 3A => Precorrin 3B. Reaction R05217. No gene is listed for this step.
Step 4: Precorrin 3B => Precorrin 4. S-Adenosyl-L-methionine + Precorrin 3B <=> S-Adenosyl-L-homocysteine + Precorrin 4 (R05180, EC 2.1.1.131). Catalysed by precorrin-3B C17-methyltransferase / cobalt-factor III methyltransferase: cobJ.
Step 5: Precorrin 4 => Precorrin 5. S-Adenosyl-L-methionine + Precorrin 4 <=> S-Adenosyl-L-homocysteine + Precorrin 5 (R05181, EC 2.1.1.133). Catalysed by precorrin-4/cobalt-precorrin-4 C11-methyltransferase: cobM.
Step 6: Precorrin 5 => Precorrin 6X. Reaction R05219. No gene is listed for this step.
Step 7: Precorrin 6X => Precorrin 6Y. Precorrin 6Y + NADP+ <=> Precorrin 6X + NADPH + H+ (R05150, EC 1.3.1.54). Catalysed by precorrin-6A/cobalt-precorrin-6A reductase: cobK.
Step 8: Precorrin 6Y => Precorrin 8X. Reaction R05149. No gene is listed for this step.
Step 9: Precorrin 8X <=> Hydrogenobyrinate (R05177, EC 5.4.99.61). Catalysed by precorrin-8X/cobalt-precorrin-8 methylmutase: cbiC.
Step 10: Hydrogenobyrinate => Hydrogenobyrinate a,c diamide. Hydrogenobyrinate + 2 L-Glutamine + 2 ATP + 2 H2O <=> Hydrogenobyrinate a,c diamide + 2 Orthophosphate + 2 L-Glutamate + 2 ADP (R05224, EC 6.3.5.9). Catalysed by cobyrinic acid a,c-diamide synthase: CPZ25_016715.
Step 11: Hydrogenobyrinate a,c diamide => Cob(II)yrinate a,c diamide. Reaction R05227. No gene is listed for this step.

## Pimeloyl-ACP biosynthesis, BioC-BioH pathway, malonyl-ACP => pimeloyl-ACP (module M00572, partly present)
Step 1: Malonyl-[acyl-carrier protein] => Malonyl-[acp] methyl ester. Reaction R09543. No gene is listed for this step.
Step 2: Malonyl-[acp] methyl ester => 3-Ketoglutaryl-[acp] methyl ester. Malonyl-[acp] methyl ester + Malonyl-[acyl-carrier protein] <=> 3-Ketoglutaryl-[acp] methyl ester + CO2 + Acyl-carrier protein (R10115, EC 2.3.1.179). Catalysed by 3-oxoacyl-[acyl-carrier-protein] synthase II: fabF (CPZ25_001360).
Step 3: 3-Ketoglutaryl-[acp] methyl ester => 3-Hydroxyglutaryl-[acp] methyl ester. 3-Ketoglutaryl-[acp] methyl ester + NADPH + H+ <=> 3-Hydroxyglutaryl-[acp] methyl ester + NADP+ (R10116, EC 1.1.1.100). Catalysed by 3-oxoacyl-[acyl-carrier protein] reductase: fabG (CPZ25_001355), CPZ25_015380, CPZ25_020310.
Step 4: 3-Hydroxyglutaryl-[acp] methyl ester => Enoylglutaryl-[acp] methyl ester. 3-Hydroxyglutaryl-[acp] methyl ester <=> Enoylglutaryl-[acp] methyl ester + H2O (R10117, EC 4.2.1.59). Catalysed by 3-hydroxyacyl-[acyl-carrier-protein] dehydratase: fabZ (CPZ25_001365).
Step 5: Enoylglutaryl-[acp] methyl ester => Glutaryl-[acp] methyl ester. Reaction R10118. No gene is listed for this step.
Step 6: Glutaryl-[acp] methyl ester => 3-Ketopimeloyl-[acp] methyl ester. Glutaryl-[acp] methyl ester + Malonyl-[acyl-carrier protein] <=> 3-Ketopimeloyl-[acp] methyl ester + CO2 + Acyl-carrier protein (R10119, EC 2.3.1.179). Catalysed by 3-oxoacyl-[acyl-carrier-protein] synthase II: fabF.
Step 7: 3-Ketopimeloyl-[acp] methyl ester => 3-Hydroxypimeloyl-[acp] methyl ester. 3-Ketopimeloyl-[acp] methyl ester + NADPH + H+ <=> 3-Hydroxypimeloyl-[acp] methyl ester + NADP+ (R10120, EC 1.1.1.100). Catalysed by 3-oxoacyl-[acyl-carrier protein] reductase: fabG, CPZ25_015380, CPZ25_020310.
Step 8: 3-Hydroxypimeloyl-[acp] methyl ester => Enoylpimeloyl-[acp] methyl ester. 3-Hydroxypimeloyl-[acp] methyl ester <=> Enoylpimeloyl-[acp] methyl ester + H2O (R10121, EC 4.2.1.59). Catalysed by 3-hydroxyacyl-[acyl-carrier-protein] dehydratase: fabZ.
Step 9: Enoylpimeloyl-[acp] methyl ester => Pimeloyl-[acyl-carrier protein] methyl ester. Reaction R10122. No gene is listed for this step.
Step 10: Pimeloyl-[acyl-carrier protein] methyl ester => Pimeloyl-[acyl-carrier protein]. Reaction R09725. No gene is listed for this step.

## Molybdenum cofactor biosynthesis, GTP => molybdenum cofactor (module M00880, partly present)
Step 1: GTP => (8S)-3',8-Cyclo-7,8-dihydroguanosine 5'-triphosphate. GTP + S-Adenosyl-L-methionine + Reduced acceptor <=> (8S)-3',8-Cyclo-7,8-dihydroguanosine 5'-triphosphate + 5'-Deoxyadenosine + L-Methionine + Acceptor (R09394, EC 4.1.99.22). Catalysed by GTP 3',8-cyclase: moaA (CPZ25_000545).
Step 2: (8S)-3',8-Cyclo-7,8-dihydroguanosine 5'-triphosphate => Precursor Z. (8S)-3',8-Cyclo-7,8-dihydroguanosine 5'-triphosphate + H2O <=> Precursor Z + Diphosphate (R11372, EC 4.6.1.17). Catalysed by cyclic pyranopterin monophosphate synthase: moaC (CPZ25_000550).
Step 3: Precursor Z => Molybdopterin. Reaction R09395. No gene is listed for this step.
Step 4: Molybdopterin => Adenylated molybdopterin. ATP + Molybdopterin <=> Diphosphate + Adenylated molybdopterin (R09726, EC 2.7.7.75). Catalysed by molybdopterin adenylyltransferase: CPZ25_005550.
Step 5: Adenylated molybdopterin => Molybdoenzyme molybdenum cofactor. Adenylated molybdopterin + Molybdate <=> Molybdoenzyme molybdenum cofactor + AMP + H2O (R09735, EC 2.10.1.1). Catalysed by molybdopterin molybdotransferase: CPZ25_000535, CPZ25_000540.

## Adenine ribonucleotide biosynthesis, IMP => ADP,ATP (module M00049, partly present)
Step 1: IMP => N6-(1,2-Dicarboxyethyl)-AMP. GTP + IMP + L-Aspartate <=> GDP + Orthophosphate + N6-(1,2-Dicarboxyethyl)-AMP (R01135, EC 6.3.4.4). Catalysed by adenylosuccinate synthase: CPZ25_009875.
Step 2: N6-(1,2-Dicarboxyethyl)-AMP => AMP. N6-(1,2-Dicarboxyethyl)-AMP <=> Fumarate + AMP (R01083, EC 4.3.2.2). Catalysed by adenylosuccinate lyase: CPZ25_008165.
Step 3: AMP => ADP. ATP + AMP <=> 2 ADP (R00127, EC 2.7.4.3). Catalysed by adenylate kinase: CPZ25_010400.
Step 4: ADP => ATP. Reaction R00331. No gene is listed for this step.

## Pyrimidine ribonucleotide biosynthesis, UMP => UDP/UTP,CDP/CTP (module M00052, partly present)
Step 1: UMP <=> UDP. ATP + UMP <=> ADP + UDP (R00158, EC 2.7.4.22). Catalysed by uridylate kinase: CPZ25_004770.
Step 2: UDP <=> UTP. Reaction R00156. No gene is listed for this step.
Step 3: UTP => CTP. ATP + UTP + Ammonia <=> ADP + Orthophosphate + CTP (R00571, EC 6.3.4.2). Catalysed by CTP synthase: CPZ25_010805. Alternatively: ATP + UTP + L-Glutamine + H2O <=> ADP + Orthophosphate + CTP + L-Glutamate (R00573, EC 6.3.4.2). Catalysed by CTP synthase: CPZ25_010805.
Step 4: CTP <=> CDP. Reaction R00570. No gene is listed for this step.

## Pantothenate biosynthesis, valine/L-aspartate => pantothenate (module M00119, partly present)
Step 1: L-Valine <=> 3-Methyl-2-oxobutanoic acid. L-Valine + 2-Oxoglutarate <=> 3-Methyl-2-oxobutanoic acid + L-Glutamate (R01214, EC 2.6.1.42). Catalysed by branched-chain amino acid aminotransferase: CPZ25_012335.
Step 2: 3-Methyl-2-oxobutanoic acid => 2-Dehydropantoate. 5,10-Methylenetetrahydrofolate + 3-Methyl-2-oxobutanoic acid + H2O <=> Tetrahydrofolate + 2-Dehydropantoate (R01226, EC 2.1.2.11). Catalysed by 3-methyl-2-oxobutanoate hydroxymethyltransferase: panB (CPZ25_018345).
Step 3: 2-Dehydropantoate => (R)-Pantoate. (R)-Pantoate + NADP+ <=> 2-Dehydropantoate + NADPH + H+ (R02472, EC 1.1.1.169). Catalysed by 2-dehydropantoate 2-reductase: CPZ25_003850.
Step 4: New starting compound: L-Aspartate => beta-Alanine. Reaction R00489. No gene is listed for this step.
Step 5: (R)-Pantoate + beta-Alanine => Pantothenate. Reaction R02473. No gene is listed for this step.

## Further reactions
- 7,8-Dihydroneopterin => 6-(Hydroxymethyl)-7,8-dihydropterin. 7,8-Dihydroneopterin <=> Glycolaldehyde + 6-(Hydroxymethyl)-7,8-dihydropterin (R03504, EC 4.1.2.25). Catalysed by dihydroneopterin aldolase / 2-amino-4-hydroxy-6-hydroxymethyldihydropteridine diphosphokinase: CPZ25_007290.
- 6-(Hydroxymethyl)-7,8-dihydropterin => Dihydropteroate. 6-(Hydroxymethyl)-7,8-dihydropterin + 4-Aminobenzoate <=> Dihydropteroate + H2O (R03066, EC 2.5.1.15). Catalysed by dihydropteroate synthase: folP (CPZ25_007285).
- 6-Hydroxymethyl-7,8-dihydropterin diphosphate => Dihydropteroate. 6-Hydroxymethyl-7,8-dihydropterin diphosphate + 4-Aminobenzoate <=> Diphosphate + Dihydropteroate (R03067, EC 2.5.1.15). Catalysed by dihydropteroate synthase: folP.
- Dihydropteroate => Dihydrofolate. ATP + Dihydropteroate + L-Glutamate <=> ADP + Orthophosphate + Dihydrofolate (R02237, EC 6.3.2.12, 6.3.2.17). Catalysed by dihydrofolate synthase / folylpolyglutamate synthase: CPZ25_016625.
- D-Glucose 1-phosphate => UDP-glucose. UTP + D-Glucose 1-phosphate <=> Diphosphate + UDP-glucose (R00289, EC 2.7.7.9). Catalysed by UTP--glucose-1-phosphate uridylyltransferase: galU (CPZ25_010910).
- UDP-glucose => UDP-glucuronate. UDP-glucose + H2O + 2 NAD+ <=> UDP-glucuronate + 2 NADH + 2 H+ (R00286, EC 1.1.1.22). Catalysed by UDPglucose 6-dehydrogenase: CPZ25_005865, CPZ25_007600, CPZ25_010915.
- 2-Oxo-3-hydroxy-4-phosphobutanoate <=> O-Phospho-4-hydroxy-L-threonine. O-Phospho-4-hydroxy-L-threonine + 2-Oxoglutarate <=> 2-Oxo-3-hydroxy-4-phosphobutanoate + L-Glutamate (R05085, EC 2.6.1.52). Catalysed by phosphoserine aminotransferase: CPZ25_016585.
- Thiamine => Thiamin diphosphate. ATP + Thiamine <=> AMP + Thiamin diphosphate (R00619, EC 2.7.6.2). Catalysed by thiamine pyrophosphokinase: CPZ25_006665.
- 7,8-Diaminononanoate => Dethiobiotin. ATP + 7,8-Diaminononanoate + CO2 <=> ADP + Orthophosphate + Dethiobiotin (R03182, EC 6.3.3.3). Catalysed by dethiobiotin synthetase: bioD (CPZ25_003750).
- Dethiobiotin => Biotin. Dethiobiotin + Sulfur donor + 2 S-Adenosyl-L-methionine + 2 e- + 2 H+ <=> Biotin + 2 L-Methionine + 2 5'-Deoxyadenosine (R01078, EC 2.8.1.6). Catalysed by biotin synthase: bioB (CPZ25_003755), hydE (CPZ25_007320), CPZ25_008720.
- 8-Amino-7-(carboxyamino)nonanoate => Dethiobiotin. 8-Amino-7-(carboxyamino)nonanoate + ATP <=> Dethiobiotin + ADP + Orthophosphate (R12934, EC 6.3.3.3). Catalysed by dethiobiotin synthetase: bioD.
- L-Glutamate => gamma-L-Glutamyl-L-cysteine. ATP + L-Glutamate + L-Cysteine <=> ADP + Orthophosphate + gamma-L-Glutamyl-L-cysteine (R00894, EC 6.3.2.2). Catalysed by glutamate---cysteine ligase: CPZ25_015920.
- D-Ribose 5-phosphate + D-Glyceraldehyde 3-phosphate + L-Glutamine => Pyridoxal phosphate. D-Ribose 5-phosphate + D-Glyceraldehyde 3-phosphate + L-Glutamine <=> Pyridoxal phosphate + L-Glutamate + 3 H2O + Orthophosphate (R10089, EC 4.3.3.6). Catalysed by pyridoxal 5'-phosphate synthase pdxS subunit: CPZ25_013150; pyridoxal 5'-phosphate synthase pdxT subunit: CPZ25_013145.
- Chorismate => 4-Amino-4-deoxychorismate. Chorismate + L-Glutamine <=> 4-Amino-4-deoxychorismate + L-Glutamate (R01716, EC 2.6.1.85). Catalysed by para-aminobenzoate synthetase component II: CPZ25_008745; para-aminobenzoate synthetase component I: pabB (CPZ25_008740).
- 4-Amino-4-deoxychorismate => 4-Aminobenzoate. 4-Amino-4-deoxychorismate <=> 4-Aminobenzoate + Pyruvate (R05553, EC 4.1.3.38). Catalysed by 4-amino-4-deoxychorismate lyase: CPZ25_008735.
- GTP => 7,8-Dihydroneopterin 3'-triphosphate. GTP + H2O <=> 7,8-Dihydroneopterin 3'-triphosphate + Formate (R00424, EC 3.5.4.16). Catalysed by GTP cyclohydrolase IA: folE (CPZ25_007275).
- 4-Methyl-5-(2-phosphooxyethyl)thiazole + 4-Amino-5-hydroxymethyl-2-methylpyrimidine diphosphate => Thiamin monophosphate. 4-Amino-5-hydroxymethyl-2-methylpyrimidine diphosphate + 4-Methyl-5-(2-phosphooxyethyl)thiazole <=> Diphosphate + Thiamin monophosphate (R03223, EC 2.5.1.3). Catalysed by thiamine-phosphate pyrophosphorylase: thiE.
- NAD+ => NADP+. ATP + NAD+ <=> ADP + NADP+ (R00104, EC 2.7.1.23). Catalysed by NAD+ kinase: CPZ25_020010.
- 6-Hydroxymethyl-7,8-dihydropterin diphosphate => N-[(7,8-Dihydropterin-6-yl)methyl]-4-(beta-D-ribofuranosyl)aniline 5'-phosphate. 6-Hydroxymethyl-7,8-dihydropterin diphosphate + 4-(beta-D-Ribofuranosyl)aniline 5'-phosphate <=> N-[(7,8-Dihydropterin-6-yl)methyl]-4-(beta-D-ribofuranosyl)aniline 5'-phosphate + Diphosphate (R10339, EC 2.5.1.105). Catalysed by 7,8-dihydropterin-6-yl-methyl-4-(beta-D-ribofuranosyl)aminobenzene 5'-phosphate synthase: CPZ25_003285.
- Tetrahydrofolate <=> THF-L-glutamate. ATP + Tetrahydrofolate + L-Glutamate <=> ADP + Orthophosphate + THF-L-glutamate (R00942, EC 6.3.2.17). Catalysed by dihydrofolate synthase / folylpolyglutamate synthase: CPZ25_016625.
- UDP-glucuronate <=> UDP-D-galacturonate (R01385, EC 5.1.3.6). Catalysed by UDP-glucuronate 4-epimerase: CPZ25_005870.
- 4-Amino-5-hydroxymethyl-2-methylpyrimidine => 4-Amino-2-methyl-5-(phosphooxymethyl)pyrimidine. ATP + 4-Amino-5-hydroxymethyl-2-methylpyrimidine <=> ADP + 4-Amino-2-methyl-5-(phosphooxymethyl)pyrimidine (R03471, EC 2.7.1.49). Catalysed by hydroxymethylpyrimidine/phosphomethylpyrimidine kinase: thiD.
- 5-(2-Hydroxyethyl)-4-methylthiazole => 4-Methyl-5-(2-phosphooxyethyl)thiazole. ATP + 5-(2-Hydroxyethyl)-4-methylthiazole <=> ADP + 4-Methyl-5-(2-phosphooxyethyl)thiazole (R04448, EC 2.7.1.50). Catalysed by hydroxyethylthiazole kinase: CPZ25_006825.
- Enzyme N6-(dihydrolipoyl)lysine <=> Enzyme N6-(lipoyl)lysine. Enzyme N6-(dihydrolipoyl)lysine + NAD+ <=> Enzyme N6-(lipoyl)lysine + NADH + H+ (R07618, EC 1.8.1.4). Catalysed by dihydrolipoyl dehydrogenase: lpdA (CPZ25_008585), lpdA (CPZ25_011920).
- Pyridoxal <=> Pyridoxal phosphate. ATP + Pyridoxal <=> ADP + Pyridoxal phosphate (R00174, EC 2.7.1.35). Catalysed by pyridoxine kinase: CPZ25_004070.
- L-Methionine => S-Adenosyl-L-methionine. Orthophosphate + Diphosphate + S-Adenosyl-L-methionine <=> ATP + L-Methionine + H2O (R00177, EC 2.5.1.6). Catalysed by S-adenosylmethionine synthetase: CPZ25_007735.
- Nicotinate => Nicotinate D-ribonucleotide. Nicotinate D-ribonucleotide + Diphosphate + ADP + Orthophosphate <=> Nicotinate + 5-Phospho-alpha-D-ribose 1-diphosphate + ATP + H2O + H+ (R01724, EC 6.3.4.21). Catalysed by nicotinate phosphoribosyltransferase: CPZ25_010930.
- Pyridoxine <=> Pyridoxine phosphate. ATP + Pyridoxine <=> ADP + Pyridoxine phosphate (R01909, EC 2.7.1.35). Catalysed by pyridoxine kinase: CPZ25_004070.
- L-Cysteine => [Enzyme]-S-sulfanylcysteine. [Enzyme]-cysteine + L-Cysteine <=> [Enzyme]-S-sulfanylcysteine + L-Alanine (R07460, EC 2.8.1.7). Catalysed by cysteine desulfurase: CPZ25_005355, nifS (CPZ25_008975).
- Octanoic acid => [Lipoyl-carrier protein E2]-N6-octanoyl-L-lysine. ATP + Octanoic acid + Lipoyl-carrier protein E2 <=> [Lipoyl-carrier protein E2]-N6-octanoyl-L-lysine + AMP + Diphosphate (R12429, EC 6.3.1.20). Catalysed by lipoate---protein ligase: CPZ25_001710.
- THF-polyglutamate <=> THF-polyglutamate. ATP + THF-polyglutamate(n) + L-Glutamate <=> ADP + Orthophosphate + THF-polyglutamate(n+1) (R04241, EC 6.3.2.17). Catalysed by dihydrofolate synthase / folylpolyglutamate synthase: CPZ25_016625.

## Modules complete in this genome
- De novo pyrimidine biosynthesis, glutamine (+ PRPP) => UMP (M00051)
- C1-unit interconversion, prokaryotes (M00140)
- NAD biosynthesis, aspartate => quinolinate => NAD (M00115)
- Coenzyme A biosynthesis, pantothenate => CoA (M00120)
- Pyridoxal phosphate biosynthesis, R5P + glyceraldehyde-3P + glutamine => pyridoxal-P (M00916)
- Cobalamin biosynthesis, anaerobic, uroporphyrinogen III => sirohydrochlorin => cobyrinate a,c-diamide (M00924)
